# Biosynthesis of cofactors - Vreelandella sp. F11
KEGG pathway vre01240
Organism: Vreelandella sp. F11 (Prokaryotes > Bacteria > other Gammaproteobacteria > Vreelandella)
Genes are placed on KEGG's reference pathway by orthology. The organism may not use every step.
Only part of this genome's gene assignments is listed here.
Class: Pathway map

Heme biosynthesis, plants and bacteria, glutamate => heme (module M00121, complete in this genome):
1. L-Glutamate => L-Glutamyl-tRNA(Glu). tRNA(Glu) + L-Glutamate + ATP <=> L-Glutamyl-tRNA(Glu) + Diphosphate + AMP (R05578, EC 6.1.1.17). Catalysed by glutamyl-tRNA synthetase: gltX (ACFIOZ_06250).
2. L-Glutamyl-tRNA(Glu) => (S)-4-Amino-5-oxopentanoate. L-Glutamyl-tRNA(Glu) + NADPH + H+ <=> (S)-4-Amino-5-oxopentanoate + tRNA(Glu) + NADP+ (R04109, EC 1.2.1.70). Catalysed by glutamyl-tRNA reductase: hemA (ACFIOZ_15015).
3. (S)-4-Amino-5-oxopentanoate => 5-Aminolevulinate. Reaction R02272.
4. 5-Aminolevulinate => Porphobilinogen. 2 5-Aminolevulinate <=> Porphobilinogen + 2 H2O (R00036, EC 4.2.1.24). Catalysed by porphobilinogen synthase: hemB (ACFIOZ_17270).
5. Porphobilinogen => Hydroxymethylbilane. 4 Porphobilinogen + H2O <=> Hydroxymethylbilane + 4 Ammonia (R00084, EC 2.5.1.61). Catalysed by hydroxymethylbilane synthase: hemC (ACFIOZ_21165).
6. Hydroxymethylbilane => Uroporphyrinogen III. Reaction R03165.
7. Uroporphyrinogen III => Coproporphyrinogen III. Uroporphyrinogen III <=> Coproporphyrinogen III + 4 CO2 (R03197, EC 4.1.1.37). Catalysed by uroporphyrinogen decarboxylase: hemE (ACFIOZ_20710).
8. Coproporphyrinogen III => Protoporphyrinogen IX. Coproporphyrinogen III + Oxygen <=> Protoporphyrinogen IX + 2 CO2 + 2 H2O (R03220, EC 1.3.3.3). Catalysed by coproporphyrinogen III oxidase: hemF (ACFIOZ_03130). Alternatively: Coproporphyrinogen III + 2 S-Adenosyl-L-methionine <=> Protoporphyrinogen IX + 2 CO2 + 2 L-Methionine + 2 5'-Deoxyadenosine (R06895, EC 1.3.98.3). Catalysed by oxygen-independent coproporphyrinogen III oxidase: hemN (ACFIOZ_10250), hemN (ACFIOZ_16980).
9. Protoporphyrinogen IX => Protoporphyrin. Reaction R03222 or R09489 or R12605.
10. Protoporphyrin => Heme. Protoporphyrin + Fe2+ <=> Heme + 2 H+ (R00310, EC 4.98.1.1). Catalysed by protoporphyrin/coproporphyrin ferrochelatase: hemH (ACFIOZ_14320).

Pyridoxal phosphate biosynthesis, erythrose-4P => pyridoxal-P (module M00124, complete in this genome):
1. D-Erythrose 4-phosphate <=> 4-Phospho-D-erythronate. Reaction R01825.
2. 4-Phospho-D-erythronate <=> 2-Oxo-3-hydroxy-4-phosphobutanoate. 4-Phospho-D-erythronate + NAD+ <=> 2-Oxo-3-hydroxy-4-phosphobutanoate + NADH + H+ (R04210, EC 1.1.1.290). Catalysed by erythronate-4-phosphate dehydrogenase: pdxB (ACFIOZ_06620).
3. 2-Oxo-3-hydroxy-4-phosphobutanoate <=> O-Phospho-4-hydroxy-L-threonine. O-Phospho-4-hydroxy-L-threonine + 2-Oxoglutarate <=> 2-Oxo-3-hydroxy-4-phosphobutanoate + L-Glutamate (R05085, EC 2.6.1.52). Catalysed by phosphoserine aminotransferase: serC (ACFIOZ_09990).
4. O-Phospho-4-hydroxy-L-threonine => 2-Amino-3-oxo-4-phosphonooxybutyrate. O-Phospho-4-hydroxy-L-threonine + NAD+ <=> 2-Amino-3-oxo-4-phosphonooxybutyrate + NADH + H+ (R05681, EC 1.1.1.262). Catalysed by 4-hydroxythreonine-4-phosphate dehydrogenase: pdxA (ACFIOZ_16110).
5. 2-Amino-3-oxo-4-phosphonooxybutyrate => 3-Amino-2-oxopropyl phosphate. 2-Amino-3-oxo-4-phosphonooxybutyrate <=> 3-Amino-2-oxopropyl phosphate + CO2 (R07406, EC 1.1.1.262). Catalysed by 4-hydroxythreonine-4-phosphate dehydrogenase: pdxA.
6. 3-Amino-2-oxopropyl phosphate => Pyridoxine phosphate. 3-Amino-2-oxopropyl phosphate + 1-Deoxy-D-xylulose 5-phosphate <=> Pyridoxine phosphate + Orthophosphate + 2 H2O (R05838, EC 2.6.99.2). Catalysed by pyridoxine 5-phosphate synthase: pdxJ (ACFIOZ_08915).
7. Pyridoxine phosphate => Pyridoxal phosphate. Pyridoxine phosphate + Oxygen <=> Hydrogen peroxide + Pyridoxal phosphate (R00278, EC 1.4.3.5). Catalysed by pyridoxamine 5'-phosphate oxidase: pdxH (ACFIOZ_10760).

NAD biosynthesis, aspartate => quinolinate => NAD (module M00115, complete in this genome):
1. L-Aspartate => Iminoaspartate. L-Aspartate + Oxygen <=> Iminoaspartate + Hydrogen peroxide (R00481, EC 1.4.3.16). Catalysed by L-aspartate oxidase: nadB (ACFIOZ_13790).
2. Iminoaspartate => Quinolinate. Quinolinate + 2 H2O + Orthophosphate <=> Iminoaspartate + Glycerone phosphate (R04292, EC 2.5.1.72). Catalysed by quinolinate synthase: nadA (ACFIOZ_17130).
3. Quinolinate => Nicotinate D-ribonucleotide. Nicotinate D-ribonucleotide + Diphosphate + CO2 <=> Quinolinate + 5-Phospho-alpha-D-ribose 1-diphosphate (R03348, EC 2.4.2.19). Catalysed by nicotinate-nucleotide pyrophosphorylase (carboxylating): nadC (ACFIOZ_17080).
4. Nicotinate D-ribonucleotide => Deamino-NAD+. ATP + Nicotinate D-ribonucleotide <=> Diphosphate + Deamino-NAD+ (R03005, EC 2.7.7.18). Catalysed by nicotinate-nucleotide adenylyltransferase: nadD (ACFIOZ_12470).
5. Deamino-NAD+ => NAD+. ATP + Deamino-NAD+ + Ammonia <=> AMP + Diphosphate + NAD+ (R00189, EC 6.3.1.5). Catalysed by NAD+ synthase: nadE (ACFIOZ_15745).

Cobalamin biosynthesis, cobyrinate a,c-diamide => cobalamin (module M00122, complete in this genome):
1. Cob(II)yrinate a,c diamide => Adenosyl cobyrinate a,c diamide. 2 ATP + 2 Cob(II)yrinate a,c diamide + [Reduced NADPH---hemoprotein reductase] <=> 2 Triphosphate + 2 Adenosyl cobyrinate a,c diamide + [Oxidized NADPH---hemoprotein reductase] (R12184, EC 2.5.1.17). Catalysed by cob(I)alamin adenosyltransferase: cobO (ACFIOZ_08190), cobO (ACFIOZ_12900).
2. Adenosyl cobyrinate a,c diamide => Adenosyl cobyrinate hexaamide. Reaction R05225.
3. Adenosyl cobyrinate hexaamide => Adenosyl cobinamide. ATP + Adenosyl cobyrinate hexaamide + (R)-1-Aminopropan-2-ol <=> ADP + Orthophosphate + Adenosyl cobinamide (R07302, EC 6.3.1.10). Catalysed by adenosylcobinamide-phosphate synthase: cbiB (ACFIOZ_12990).
4. Adenosyl cobinamide => Adenosyl cobinamide phosphate. Reaction R05221 or R06558.
  Alternative to steps 3-4: Adenosyl cobyrinate hexaamide => Adenosyl cobinamide phosphate. Adenosyl cobyrinate hexaamide + D-1-Aminopropan-2-ol O-phosphate + ATP <=> Adenosyl cobinamide phosphate + ADP + Orthophosphate (R06529, EC 6.3.1.10). Catalysed by adenosylcobinamide-phosphate synthase: cbiB.
5. Adenosyl cobinamide phosphate => Adenosine-GDP-cobinamide. Reaction R05222.
6. New starting compound: Dimethylbenzimidazole => N1-(5-Phospho-alpha-D-ribosyl)-5,6-dimethylbenzimidazole. Nicotinate D-ribonucleotide + Dimethylbenzimidazole <=> Nicotinate + N1-(5-Phospho-alpha-D-ribosyl)-5,6-dimethylbenzimidazole + H+ (R04148, EC 2.4.2.21). Catalysed by nicotinate-nucleotide--dimethylbenzimidazole phosphoribosyltransferase: cobT (ACFIOZ_12995).
7. N1-(5-Phospho-alpha-D-ribosyl)-5,6-dimethylbenzimidazole => alpha-Ribazole. Reaction R04594.
8. Adenosine-GDP-cobinamide + alpha-Ribazole => Cobamide coenzyme. Cobamide coenzyme + GMP <=> Adenosine-GDP-cobinamide + alpha-Ribazole (R05223, EC 2.7.8.26). Catalysed by adenosylcobinamide-GDP ribazoletransferase: cobS (ACFIOZ_12975).

Biotin biosynthesis, pimeloyl-ACP/CoA => biotin (module M00123, complete in this genome):
1. Pimeloyl-[acyl-carrier protein] => 8-Amino-7-oxononanoate. Pimeloyl-[acyl-carrier protein] + L-Alanine <=> 8-Amino-7-oxononanoate + Acyl-carrier protein + CO2 (R10124, EC 2.3.1.47). Catalysed by 8-amino-7-oxononanoate synthase: bioF (ACFIOZ_03065).
2. New starting compound: Pimeloyl-CoA => 8-Amino-7-oxononanoate. Pimeloyl-CoA + L-Alanine <=> 8-Amino-7-oxononanoate + CoA + CO2 (R03210, EC 2.3.1.47). Catalysed by 8-amino-7-oxononanoate synthase: bioF.
3. 8-Amino-7-oxononanoate => 7,8-Diaminononanoate. S-Adenosyl-L-methionine + 8-Amino-7-oxononanoate <=> S-Adenosyl-4-methylthio-2-oxobutanoate + 7,8-Diaminononanoate (R03231, EC 2.6.1.62). Catalysed by adenosylmethionine---8-amino-7-oxononanoate aminotransferase: bioA (ACFIOZ_03045).
4. 7,8-Diaminononanoate => Dethiobiotin. ATP + 7,8-Diaminononanoate + CO2 <=> ADP + Orthophosphate + Dethiobiotin (R03182, EC 6.3.3.3). Catalysed by dethiobiotin synthetase: bioD (ACFIOZ_03050).
5. Dethiobiotin => Biotin. Dethiobiotin + Sulfur donor + 2 S-Adenosyl-L-methionine + 2 e- + 2 H+ <=> Biotin + 2 L-Methionine + 2 5'-Deoxyadenosine (R01078, EC 2.8.1.6). Catalysed by biotin synthase: bioB (ACFIOZ_03070).

Lipoic acid biosynthesis, plants and bacteria, octanoyl-ACP => dihydrolipoyl-E2/H (module M00881, complete in this genome):
1. Octanoyl-[acp] => [Lipoyl-carrier protein E2]-N6-octanoyl-L-lysine. Octanoyl-[acp] + Lipoyl-carrier protein E2 <=> [Lipoyl-carrier protein E2]-N6-octanoyl-L-lysine + Acyl-carrier protein (R12427, EC 2.3.1.181). Catalysed by lipoyl(octanoyl) transferase: lipB (ACFIOZ_12425).
2. [Lipoyl-carrier protein E2]-N6-octanoyl-L-lysine => Enzyme N6-(dihydrolipoyl)lysine. [Lipoyl-carrier protein E2]-N6-octanoyl-L-lysine + [Fe-S] cluster scaffold protein carrying a [4Fe-4S]2+ cluster + 2 S-Adenosyl-L-methionine + 2 Reduced [2Fe-2S] ferredoxin + 8 H+ <=> Enzyme N6-(dihydrolipoyl)lysine + [Fe-S] cluster scaffold protein + 2 Hydrogen sulfide + 4 Fe2+ + 2 L-Methionine + 2 5'-Deoxyadenosine + 2 Oxidized [2Fe-2S] ferredoxin (R12423, EC 2.8.1.8). Catalysed by lipoyl synthase: lipA (ACFIOZ_12420).
3. From the substrate of step 1: Octanoyl-[acp] => [Glycine cleavage system H]-N6-octanoyl-L-lysine. Octanoyl-[acp] + Glycine cleavage system H <=> [Glycine cleavage system H]-N6-octanoyl-L-lysine + Acyl-carrier protein (R12428, EC 2.3.1.181). Catalysed by lipoyl(octanoyl) transferase: lipB.
4. [Glycine cleavage system H]-N6-octanoyl-L-lysine => Dihydrolipoylprotein. [Glycine cleavage system H]-N6-octanoyl-L-lysine + [Fe-S] cluster scaffold protein carrying a [4Fe-4S]2+ cluster + 2 S-Adenosyl-L-methionine + 2 Reduced [2Fe-2S] ferredoxin + 8 H+ <=> Dihydrolipoylprotein + [Fe-S] cluster scaffold protein + 2 Hydrogen sulfide + 4 Fe2+ + 2 L-Methionine + 2 5'-Deoxyadenosine + 2 Oxidized [2Fe-2S] ferredoxin (R12424, EC 2.8.1.8). Catalysed by lipoyl synthase: lipA.

Pantothenate biosynthesis, valine/L-aspartate => pantothenate (module M00119, complete in this genome):
1. L-Valine <=> 3-Methyl-2-oxobutanoic acid. Reaction R01214.
2. 3-Methyl-2-oxobutanoic acid => 2-Dehydropantoate. 5,10-Methylenetetrahydrofolate + 3-Methyl-2-oxobutanoic acid + H2O <=> Tetrahydrofolate + 2-Dehydropantoate (R01226, EC 2.1.2.11). Catalysed by 3-methyl-2-oxobutanoate hydroxymethyltransferase: panB (ACFIOZ_01840).
3. 2-Dehydropantoate => (R)-Pantoate. Reaction R02472.
4. New starting compound: L-Aspartate => beta-Alanine. L-Aspartate <=> beta-Alanine + CO2 (R00489, EC 4.1.1.11). Catalysed by aspartate 1-decarboxylase: panD (ACFIOZ_01830).
5. (R)-Pantoate + beta-Alanine => Pantothenate. ATP + (R)-Pantoate + beta-Alanine <=> AMP + Diphosphate + Pantothenate (R02473, EC 6.3.2.1). Catalysed by pantoate--beta-alanine ligase: panC (ACFIOZ_01835).

Adenine ribonucleotide biosynthesis, IMP => ADP,ATP (module M00049, complete in this genome):
1. IMP => N6-(1,2-Dicarboxyethyl)-AMP. Reaction R01135.
2. N6-(1,2-Dicarboxyethyl)-AMP => AMP. N6-(1,2-Dicarboxyethyl)-AMP <=> Fumarate + AMP (R01083, EC 4.3.2.2). Catalysed by adenylosuccinate lyase: purB (ACFIOZ_06505).
3. AMP => ADP. Reaction R00127 or R00333.
4. ADP => ATP. ATP + NDP <=> ADP + Nucleoside triphosphate (R00331, EC 2.7.4.6). Catalysed by nucleoside-diphosphate kinase: ndk (ACFIOZ_03240).

Glutathione biosynthesis, glutamate => glutathione (module M00118, complete in this genome):
1. L-Glutamate => gamma-L-Glutamyl-L-cysteine. ATP + L-Glutamate + L-Cysteine <=> ADP + Orthophosphate + gamma-L-Glutamyl-L-cysteine (R00894, EC 6.3.2.2). Catalysed by glutamate---cysteine ligase: gshA (ACFIOZ_07040).
2. gamma-L-Glutamyl-L-cysteine => Glutathione. ATP + gamma-L-Glutamyl-L-cysteine + Glycine <=> ADP + Orthophosphate + Glutathione (R00497, EC 6.3.2.3). Catalysed by glutathione synthase: gshB (ACFIOZ_00195).

Menaquinone biosynthesis, chorismate (+ polyprenyl-PP) => menaquinol (module M00116, partly present):
1. Chorismate <=> Isochorismate (R01717, EC 5.4.4.2). Catalysed by menaquinone-specific isochorismate synthase: ACFIOZ_19095.
2. Isochorismate => 2-Succinyl-5-enolpyruvyl-6-hydroxy-3-cyclohexene-1-carboxylate. Isochorismate + 2-Oxoglutarate <=> 2-Succinyl-5-enolpyruvyl-6-hydroxy-3-cyclohexene-1-carboxylate + CO2 (R08165, EC 2.2.1.9). Catalysed by 2-succinyl-5-enolpyruvyl-6-hydroxy-3-cyclohexene-1-carboxylate synthase: menD (ACFIOZ_19090).
3. 2-Succinyl-5-enolpyruvyl-6-hydroxy-3-cyclohexene-1-carboxylate => (1R,6R)-6-Hydroxy-2-succinylcyclohexa-2,4-diene-1-carboxylate. Reaction R08166.
4. (1R,6R)-6-Hydroxy-2-succinylcyclohexa-2,4-diene-1-carboxylate => 2-Succinylbenzoate. 2-Succinylbenzoate + H2O <=> (1R,6R)-6-Hydroxy-2-succinylcyclohexa-2,4-diene-1-carboxylate (R04031, EC 4.2.1.113). Catalysed by o-succinylbenzoate synthase: menC (ACFIOZ_19050).
5. 2-Succinylbenzoate => 2-Succinylbenzoyl-CoA. ATP + 2-Succinylbenzoate + CoA <=> AMP + Diphosphate + 2-Succinylbenzoyl-CoA (R04030, EC 6.2.1.26). Catalysed by o-succinylbenzoate---CoA ligase: ACFIOZ_19030.
6. 2-Succinylbenzoyl-CoA => 1,4-Dihydroxy-2-naphthoyl-CoA. 2-Succinylbenzoyl-CoA <=> 1,4-Dihydroxy-2-naphthoyl-CoA + H2O (R07263, EC 4.1.3.36). Catalysed by naphthoate synthase: menB (ACFIOZ_19055).
7. 1,4-Dihydroxy-2-naphthoyl-CoA => 1,4-Dihydroxy-2-naphthoate. Reaction R07262.
8. 1,4-Dihydroxy-2-naphthoate + all-trans-Polyprenyl diphosphate => Demethylmenaquinol. all-trans-Polyprenyl diphosphate + 1,4-Dihydroxy-2-naphthoate <=> Demethylmenaquinol + Diphosphate + CO2 (R10757, EC 2.5.1.74). Catalysed by 1,4-dihydroxy-2-naphthoate polyprenyltransferase: menA (ACFIOZ_19105).
9. Demethylmenaquinol => Menaquinol. Reaction R09736.

Pimeloyl-ACP biosynthesis, BioC-BioH pathway, malonyl-ACP => pimeloyl-ACP (module M00572, partly present):
1. Malonyl-[acyl-carrier protein] => Malonyl-[acp] methyl ester. S-Adenosyl-L-methionine + Malonyl-[acyl-carrier protein] <=> S-Adenosyl-L-homocysteine + Malonyl-[acp] methyl ester (R09543, EC 2.1.1.197). Catalysed by malonyl-CoA O-methyltransferase: bioC (ACFIOZ_03055).
2. Malonyl-[acp] methyl ester => 3-Ketoglutaryl-[acp] methyl ester. Malonyl-[acp] methyl ester + Malonyl-[acyl-carrier protein] <=> 3-Ketoglutaryl-[acp] methyl ester + CO2 + Acyl-carrier protein (R10115, EC 2.3.1.179, 2.3.1.41). Catalysed by 3-oxoacyl-[acyl-carrier-protein] synthase I: fabB (ACFIOZ_00735); 3-oxoacyl-[acyl-carrier-protein] synthase II: fabF (ACFIOZ_08705), fabF (ACFIOZ_16415).
3. 3-Ketoglutaryl-[acp] methyl ester => 3-Hydroxyglutaryl-[acp] methyl ester. 3-Ketoglutaryl-[acp] methyl ester + NADPH + H+ <=> 3-Hydroxyglutaryl-[acp] methyl ester + NADP+ (R10116, EC 1.1.1.100). Catalysed by 3-oxoacyl-[acyl-carrier protein] reductase: fabG (ACFIOZ_08695).
4. 3-Hydroxyglutaryl-[acp] methyl ester => Enoylglutaryl-[acp] methyl ester. Reaction R10117.
5. Enoylglutaryl-[acp] methyl ester => Glutaryl-[acp] methyl ester. Reaction R10118.
6. Glutaryl-[acp] methyl ester => 3-Ketopimeloyl-[acp] methyl ester. Glutaryl-[acp] methyl ester + Malonyl-[acyl-carrier protein] <=> 3-Ketopimeloyl-[acp] methyl ester + CO2 + Acyl-carrier protein (R10119, EC 2.3.1.179, 2.3.1.41). Catalysed by 3-oxoacyl-[acyl-carrier-protein] synthase I: fabB; 3-oxoacyl-[acyl-carrier-protein] synthase II: fabF.
7. 3-Ketopimeloyl-[acp] methyl ester => 3-Hydroxypimeloyl-[acp] methyl ester. 3-Ketopimeloyl-[acp] methyl ester + NADPH + H+ <=> 3-Hydroxypimeloyl-[acp] methyl ester + NADP+ (R10120, EC 1.1.1.100). Catalysed by 3-oxoacyl-[acyl-carrier protein] reductase: fabG.
8. 3-Hydroxypimeloyl-[acp] methyl ester => Enoylpimeloyl-[acp] methyl ester. Reaction R10121.
9. Enoylpimeloyl-[acp] methyl ester => Pimeloyl-[acyl-carrier protein] methyl ester. Reaction R10122.
10. Pimeloyl-[acyl-carrier protein] methyl ester => Pimeloyl-[acyl-carrier protein]. Pimeloyl-[acyl-carrier protein] methyl ester + H2O <=> Pimeloyl-[acyl-carrier protein] + Methanol (R09725, EC 3.1.1.85). Catalysed by pimeloyl-[acyl-carrier protein] methyl ester esterase: ACFIOZ_03060.

NAD biosynthesis, tryptophan => quinolinate => NAD (module M00912, partly present):
1. L-Tryptophan => L-Formylkynurenine. L-Tryptophan + Oxygen <=> L-Formylkynurenine (R00678, EC 1.13.11.11). Catalysed by tryptophan 2,3-dioxygenase: kynA (ACFIOZ_09245).
2. L-Formylkynurenine => L-Kynurenine. Reaction R01959.
3. L-Kynurenine => 3-Hydroxy-L-kynurenine. Reaction R01960.
4. 3-Hydroxy-L-kynurenine => 3-Hydroxyanthranilate. 3-Hydroxy-L-kynurenine + H2O <=> 3-Hydroxyanthranilate + L-Alanine (R02668, EC 3.7.1.3). Catalysed by kynureninase: kynU (ACFIOZ_09240).
5. 3-Hydroxyanthranilate => 2-Amino-3-carboxymuconate semialdehyde. Reaction R02665.
6. 2-Amino-3-carboxymuconate semialdehyde => Quinolinate. Quinolinate + H2O <=> 2-Amino-3-carboxymuconate semialdehyde (R04293). Non-enzymatic.
7. Quinolinate => Nicotinate D-ribonucleotide. Reaction R03348 (nadC), as in step 3 of module M00115.
8. Nicotinate D-ribonucleotide => Deamino-NAD+. Reaction R03005 (nadD), as in step 4 of module M00115.
9. Deamino-NAD+ => NAD+. Reaction R00189 (nadE), as in step 5 of module M00115.

Molybdenum cofactor biosynthesis, GTP => molybdenum cofactor (module M00880, partly present):
1. GTP => (8S)-3',8-Cyclo-7,8-dihydroguanosine 5'-triphosphate. GTP + S-Adenosyl-L-methionine + Reduced acceptor <=> (8S)-3',8-Cyclo-7,8-dihydroguanosine 5'-triphosphate + 5'-Deoxyadenosine + L-Methionine + Acceptor (R09394, EC 4.1.99.22). Catalysed by GTP 3',8-cyclase: moaA (ACFIOZ_10295), moaA (ACFIOZ_18750).
2. (8S)-3',8-Cyclo-7,8-dihydroguanosine 5'-triphosphate => Precursor Z. (8S)-3',8-Cyclo-7,8-dihydroguanosine 5'-triphosphate + H2O <=> Precursor Z + Diphosphate (R11372, EC 4.6.1.17). Catalysed by cyclic pyranopterin monophosphate synthase: moaC (ACFIOZ_11905).
3. Precursor Z => Molybdopterin. Precursor Z + 2 Thiocarboxy-[sulfur-carrier protein] <=> Molybdopterin + 2 Sulfur-carrier protein (R09395, EC 2.8.1.12). Catalysed by molybdopterin synthase catalytic subunit: moaE (ACFIOZ_11900).
4. Molybdopterin => Adenylated molybdopterin. ATP + Molybdopterin <=> Diphosphate + Adenylated molybdopterin (R09726, EC 2.7.7.75). Catalysed by molybdopterin adenylyltransferase: moaB (ACFIOZ_10280), moaB (ACFIOZ_18685).
5. Adenylated molybdopterin => Molybdoenzyme molybdenum cofactor. Reaction R09735.

Pyrimidine ribonucleotide biosynthesis, UMP => UDP/UTP,CDP/CTP (module M00052, partly present):
1. UMP <=> UDP. ATP + UMP <=> ADP + UDP (R00158, EC 2.7.4.22). Catalysed by uridylate kinase: pyrH (ACFIOZ_02575).
2. UDP <=> UTP. ATP + UDP <=> ADP + UTP (R00156, EC 2.7.4.6). Catalysed by nucleoside-diphosphate kinase: ndk.
3. UTP => CTP. Reaction R00571 or R00573.
4. CTP <=> CDP. ATP + CDP <=> ADP + CTP (R00570, EC 2.7.4.6). Catalysed by nucleoside-diphosphate kinase: ndk.

C1-unit interconversion, prokaryotes (module M00140, partly present):
1. Tetrahydrofolate => 5,10-Methylenetetrahydrofolate. 5,10-Methylenetetrahydrofolate + Glycine + H2O <=> Tetrahydrofolate + L-Serine (R00945, EC 2.1.2.1). Catalysed by glycine hydroxymethyltransferase: glyA (ACFIOZ_06830), glyA (ACFIOZ_20025).
2. 5,10-Methylenetetrahydrofolate <=> 5,10-Methenyltetrahydrofolate. 5,10-Methylenetetrahydrofolate + NADP+ <=> 5,10-Methenyltetrahydrofolate + NADPH (R01220, EC 1.5.1.5). Catalysed by methylenetetrahydrofolate dehydrogenase (NADP+) / methenyltetrahydrofolate cyclohydrolase: folD (ACFIOZ_10415).
3. 5,10-Methenyltetrahydrofolate <=> 10-Formyltetrahydrofolate. 5,10-Methenyltetrahydrofolate + H2O <=> 10-Formyltetrahydrofolate + H+ (R01655, EC 3.5.4.9). Catalysed by methylenetetrahydrofolate dehydrogenase (NADP+) / methenyltetrahydrofolate cyclohydrolase: folD.
4. 10-Formyltetrahydrofolate => Tetrahydrofolate. Reaction R00943.

Thiamine biosynthesis, archaea, AIR (+ NAD+) => TMP/TPP (module M00896, partly present):
1. Glycine + NAD+ => ADP-5-ethyl-4-methylthiazole-2-carboxylate. Reaction R12026.
2. ADP-5-ethyl-4-methylthiazole-2-carboxylate => 2-(2-Carboxy-4-methylthiazol-5-yl)ethyl phosphate. Reaction R10711.
3. New starting compound: Aminoimidazole ribotide => 4-Amino-2-methyl-5-(phosphooxymethyl)pyrimidine. Aminoimidazole ribotide + S-Adenosyl-L-methionine <=> 4-Amino-2-methyl-5-(phosphooxymethyl)pyrimidine + 5'-Deoxyadenosine + L-Methionine + Formate + CO (R03472, EC 4.1.99.17). Catalysed by phosphomethylpyrimidine synthase: thiC (ACFIOZ_05535).
4. 4-Amino-2-methyl-5-(phosphooxymethyl)pyrimidine => 4-Amino-5-hydroxymethyl-2-methylpyrimidine diphosphate. Reaction R04509.
5. 4-Amino-5-hydroxymethyl-2-methylpyrimidine diphosphate + 2-(2-Carboxy-4-methylthiazol-5-yl)ethyl phosphate => Thiamin monophosphate. 4-Amino-5-hydroxymethyl-2-methylpyrimidine diphosphate + 2-(2-Carboxy-4-methylthiazol-5-yl)ethyl phosphate <=> Thiamin monophosphate + Diphosphate + CO2 (R10712, EC 2.5.1.3). Catalysed by thiamine-phosphate pyrophosphorylase: thiE (ACFIOZ_01120).
6. Thiamin monophosphate => Thiamin diphosphate. ATP + Thiamin monophosphate <=> ADP + Thiamin diphosphate (R00617, EC 2.7.4.16). Catalysed by thiamine-monophosphate kinase: thiL (ACFIOZ_06945).

Further reactions:
  Uroporphyrinogen III => Precorrin 2. 2 S-Adenosyl-L-methionine + Uroporphyrinogen III <=> 2 S-Adenosyl-L-homocysteine + Precorrin 2 (R03194, EC 2.1.1.107). Catalysed by uroporphyrin-III C-methyltransferase: cobA (ACFIOZ_05105), cobA (ACFIOZ_12030).
  Cobalt-factor III => Cobalt-precorrin 4. S-Adenosyl-L-methionine + Cobalt-factor III + Reduced acceptor <=> S-Adenosyl-L-homocysteine + Cobalt-precorrin 4 + Acceptor (R11580, EC 2.1.1.272). Catalysed by precorrin-3B C17-methyltransferase / cobalt-factor III methyltransferase: cobJ (ACFIOZ_12865).
  Cobalt-precorrin 4 => Cobalt-precorrin 5A. Cobalt-precorrin 4 + S-Adenosyl-L-methionine <=> Cobalt-precorrin 5A + S-Adenosyl-L-homocysteine (R05810, EC 2.1.1.271). Catalysed by precorrin-4/cobalt-precorrin-4 C11-methyltransferase: cobM (ACFIOZ_12845).
  Cobalt-dihydro-precorrin 6 => Cobalt-precorrin 7. Cobalt-dihydro-precorrin 6 + S-Adenosyl-L-methionine <=> Cobalt-precorrin 7 + S-Adenosyl-L-homocysteine + CO2 (R07774, EC 2.1.1.196). Catalysed by precorrin-6B C5,15-methyltransferase / cobalt-precorrin-6B C5,C15-methyltransferase: cbiE (ACFIOZ_12855).
  Cobalt-precorrin 7 => Cobalt-precorrin 8. Cobalt-precorrin 7 + S-Adenosyl-L-methionine <=> Cobalt-precorrin 8 + S-Adenosyl-L-homocysteine (R07775, EC 2.1.1.289). Catalysed by precorrin-6B C5,15-methyltransferase / cobalt-precorrin-6B C5,C15-methyltransferase: cbiE.
  Precorrin 3B => Precorrin 4. S-Adenosyl-L-methionine + Precorrin 3B <=> S-Adenosyl-L-homocysteine + Precorrin 4 (R05180, EC 2.1.1.131). Catalysed by precorrin-3B C17-methyltransferase / cobalt-factor III methyltransferase: cobJ.
  Precorrin 4 => Precorrin 5. S-Adenosyl-L-methionine + Precorrin 4 <=> S-Adenosyl-L-homocysteine + Precorrin 5 (R05181, EC 2.1.1.133). Catalysed by precorrin-4/cobalt-precorrin-4 C11-methyltransferase: cobM.
  Precorrin 5 => Precorrin 6X. Precorrin 6X + Acetate + S-Adenosyl-L-homocysteine <=> Precorrin 5 + S-Adenosyl-L-methionine + H2O (R05219, EC 2.1.1.152). Catalysed by precorrin-6A synthase: cobF (ACFIOZ_12840).
  Precorrin 6Y => Precorrin 8X. 2 S-Adenosyl-L-methionine + Precorrin 6Y <=> 2 S-Adenosyl-L-homocysteine + Precorrin 8X + CO2 (R05149, EC 2.1.1.132). Catalysed by precorrin-6B C5,15-methyltransferase / cobalt-precorrin-6B C5,C15-methyltransferase: cbiE.
  GTP => 2,5-Diamino-6-(5-phospho-D-ribosylamino)pyrimidin-4(3H)-one. GTP + 4 H2O <=> Formate + 2,5-Diamino-6-(5-phospho-D-ribosylamino)pyrimidin-4(3H)-one + 2 Orthophosphate (R00425, EC 3.5.4.25). Catalysed by GTP cyclohydrolase II: ribA (ACFIOZ_05885), ribA (ACFIOZ_20705); 3,4-dihydroxy 2-butanone 4-phosphate synthase / GTP cyclohydrolase II: ribBA (ACFIOZ_06930).
  D-Ribulose 5-phosphate => L-3,4-Dihydroxybutan-2-one 4-phosphate. D-Ribulose 5-phosphate <=> L-3,4-Dihydroxybutan-2-one 4-phosphate + Formate (R07281, EC 4.1.99.12). Catalysed by 3,4-dihydroxy 2-butanone 4-phosphate synthase / GTP cyclohydrolase II: ribBA.
  4-Hydroxybenzoate + all-trans-Polyprenyl diphosphate => 4-Hydroxy-3-polyprenylbenzoate. all-trans-Polyprenyl diphosphate + 4-Hydroxybenzoate <=> 4-Hydroxy-3-polyprenylbenzoate + Diphosphate (R05000, EC 2.5.1.39). Catalysed by 4-hydroxybenzoate polyprenyltransferase: ubiA (ACFIOZ_21645).
  2-Polyprenyl-6-hydroxyphenol => 2-Polyprenyl-6-methoxyphenol. 2-Polyprenyl-6-hydroxyphenol + S-Adenosyl-L-methionine <=> 2-Polyprenyl-6-methoxyphenol + S-Adenosyl-L-homocysteine (R08769, EC 2.1.1.222). Catalysed by 2-polyprenyl-6-hydroxyphenyl methylase / 3-demethylubiquinone-9 3-methyltransferase: ubiG (ACFIOZ_10595).
  2-Polyprenyl-6-methoxyphenol => 2-Methoxy-6-all-trans-polyprenyl-1,4-benzoquinol. 2-Polyprenyl-6-methoxyphenol + Oxygen <=> 2-Methoxy-6-all-trans-polyprenyl-1,4-benzoquinol + H2O (R12658, EC 1.14.13.-). Catalysed by 2-octaprenyl-6-methoxyphenol hydroxylase: ubiH (ACFIOZ_00140).
  3-Demethylubiquinol => Ubiquinol. S-Adenosyl-L-methionine + 3-Demethylubiquinol <=> S-Adenosyl-L-homocysteine + Ubiquinol (R12657, EC 2.1.1.64). Catalysed by 2-polyprenyl-6-hydroxyphenyl methylase / 3-demethylubiquinone-9 3-methyltransferase: ubiG.
  Coproporphyrin III => Fe-coproporphyrin III. Fe-coproporphyrin III + 2 H+ <=> Coproporphyrin III + Fe2+ (R11329, EC 4.99.1.9). Catalysed by protoporphyrin/coproporphyrin ferrochelatase: hemH.
  Glycine => Iminoglycine. Glycine + Oxygen <=> Iminoglycine + Hydrogen peroxide (R07463, EC 1.4.3.19). Catalysed by glycine oxidase: thiO (ACFIOZ_17705).
  7,8-Dihydroneopterin => 6-(Hydroxymethyl)-7,8-dihydropterin. 7,8-Dihydroneopterin <=> Glycolaldehyde + 6-(Hydroxymethyl)-7,8-dihydropterin (R03504, EC 4.1.2.25). Catalysed by 7,8-dihydroneopterin aldolase/epimerase/oxygenase: folB (ACFIOZ_16070).
  6-(Hydroxymethyl)-7,8-dihydropterin => Dihydropteroate. 6-(Hydroxymethyl)-7,8-dihydropterin + 4-Aminobenzoate <=> Dihydropteroate + H2O (R03066, EC 2.5.1.15). Catalysed by dihydropteroate synthase: folP (ACFIOZ_01755).
  6-Hydroxymethyl-7,8-dihydropterin diphosphate => Dihydropteroate. 6-Hydroxymethyl-7,8-dihydropterin diphosphate + 4-Aminobenzoate <=> Diphosphate + Dihydropteroate (R03067, EC 2.5.1.15). Catalysed by dihydropteroate synthase: folP.
  D-Glucose 1-phosphate => UDP-glucose. UTP + D-Glucose 1-phosphate <=> Diphosphate + UDP-glucose (R00289, EC 2.7.7.9). Catalysed by UTP--glucose-1-phosphate uridylyltransferase: galU (ACFIOZ_10600).
  Pantetheine 4'-phosphate => Dephospho-CoA. ATP + Pantetheine 4'-phosphate <=> Diphosphate + Dephospho-CoA (R03035, EC 2.7.7.3). Catalysed by pantetheine-phosphate adenylyltransferase: coaD (ACFIOZ_17380).
  L-Glutamine => Carbamoyl phosphate. 2 ATP + L-Glutamine + HCO3- + H2O <=> 2 ADP + Orthophosphate + L-Glutamate + Carbamoyl phosphate (R00575, EC 6.3.5.5). Catalysed by carbamoyl-phosphate synthase large subunit: carB (ACFIOZ_01730); carbamoyl-phosphate synthase small subunit: carA (ACFIOZ_01725).
  Carbamoyl phosphate => N-Carbamoyl-L-aspartate. Carbamoyl phosphate + L-Aspartate <=> Orthophosphate + N-Carbamoyl-L-aspartate (R01397, EC 2.1.3.2). Catalysed by aspartate carbamoyltransferase catalytic subunit: ACFIOZ_00210.
  N-Carbamoyl-L-aspartate => (S)-Dihydroorotate. (S)-Dihydroorotate + H2O <=> N-Carbamoyl-L-aspartate (R01993, EC 3.5.2.3). Catalysed by dihydroorotase: pyrC (ACFIOZ_10405).
  Orotate + 5-Phospho-alpha-D-ribose 1-diphosphate => Orotidine 5'-phosphate. Orotidine 5'-phosphate + Diphosphate <=> Orotate + 5-Phospho-alpha-D-ribose 1-diphosphate (R01870, EC 2.4.2.10). Catalysed by orotate phosphoribosyltransferase: pyrE (ACFIOZ_21870).
  Orotidine 5'-phosphate => UMP. Orotidine 5'-phosphate <=> UMP + CO2 (R00965, EC 4.1.1.23). Catalysed by orotidine-5'-phosphate decarboxylase: pyrF (ACFIOZ_13820).
  Dephospho-CoA => CoA. ATP + Dephospho-CoA <=> ADP + CoA (R00130, EC 2.7.1.24). Catalysed by dephospho-CoA kinase: coaE (ACFIOZ_10040).
  8-Amino-7-(carboxyamino)nonanoate => Dethiobiotin. 8-Amino-7-(carboxyamino)nonanoate + ATP <=> Dethiobiotin + ADP + Orthophosphate (R12934, EC 6.3.3.3). Catalysed by dethiobiotin synthetase: bioD.
  Chorismate => 4-Amino-4-deoxychorismate. Chorismate + L-Glutamine <=> 4-Amino-4-deoxychorismate + L-Glutamate (R01716, EC 2.6.1.85). Catalysed by para-aminobenzoate synthetase component I: pabB (ACFIOZ_13860).
  4-Amino-4-deoxychorismate => 4-Aminobenzoate. 4-Amino-4-deoxychorismate <=> 4-Aminobenzoate + Pyruvate (R05553, EC 4.1.3.38). Catalysed by 4-amino-4-deoxychorismate lyase: pabC (ACFIOZ_08710).
  Phylloquinone => Phylloquinol. Phylloquinone + NADH + H+ <=> Phylloquinol + NAD+ (R03816, EC 1.6.5.2). Catalysed by NAD(P)H dehydrogenase (quinone): wrbA (ACFIOZ_09615), wrbA (ACFIOZ_10745), wrbA (ACFIOZ_14510).
  Heme => Heme O. Heme + H2O + trans,trans-Farnesyl diphosphate <=> Heme O + Diphosphate (R07411, EC 2.5.1.141). Catalysed by heme o synthase: cyoE (ACFIOZ_05425), cyoE (ACFIOZ_11600).
  GTP => 7,8-Dihydroneopterin 3'-triphosphate. GTP + H2O <=> 7,8-Dihydroneopterin 3'-triphosphate + Formate (R00424, EC 3.5.4.16). Catalysed by GTP cyclohydrolase IA: folE (ACFIOZ_09815); GTP cyclohydrolase IB: folE2 (ACFIOZ_19890).
  4-Methyl-5-(2-phosphooxyethyl)thiazole + 4-Amino-5-hydroxymethyl-2-methylpyrimidine diphosphate => Thiamin monophosphate. 4-Amino-5-hydroxymethyl-2-methylpyrimidine diphosphate + 4-Methyl-5-(2-phosphooxyethyl)thiazole <=> Diphosphate + Thiamin monophosphate (R03223, EC 2.5.1.3). Catalysed by thiamine-phosphate pyrophosphorylase: thiE.
  Menaquinone => Menaquinol. Menaquinone + H+ + NADH <=> Menaquinol + NAD+ (R02964, EC 1.6.5.2). Catalysed by NAD(P)H dehydrogenase (quinone): wrbA.
  5-(2-Hydroxyethyl)-4-methylthiazole => 4-Methyl-5-(2-phosphooxyethyl)thiazole. ATP + 5-(2-Hydroxyethyl)-4-methylthiazole <=> ADP + 4-Methyl-5-(2-phosphooxyethyl)thiazole (R04448, EC 2.7.1.50). Catalysed by hydroxyethylthiazole kinase: thiM (ACFIOZ_01125).
  L-Methionine => S-Adenosyl-L-methionine. Orthophosphate + Diphosphate + S-Adenosyl-L-methionine <=> ATP + L-Methionine + H2O (R00177, EC 2.5.1.6). Catalysed by S-adenosylmethionine synthetase: metK (ACFIOZ_00300).
  Nicotinate => Nicotinate D-ribonucleotide. Nicotinate D-ribonucleotide + Diphosphate + ADP + Orthophosphate <=> Nicotinate + 5-Phospho-alpha-D-ribose 1-diphosphate + ATP + H2O + H+ (R01724, EC 6.3.4.21). Catalysed by nicotinate phosphoribosyltransferase: pncB (ACFIOZ_14590).
  Cob(I)alamin => Cobamide coenzyme. ATP + Cob(I)alamin <=> Triphosphate + Cobamide coenzyme (R01492, EC 2.5.1.17). Catalysed by cob(I)alamin adenosyltransferase: cobO.
  L-Cysteine => [Enzyme]-S-sulfanylcysteine. [Enzyme]-cysteine + L-Cysteine <=> [Enzyme]-S-sulfanylcysteine + L-Alanine (R07460, EC 2.8.1.7). Catalysed by cysteine desulfurase: ACFIOZ_03250.
  Reduced FMN => Dimethylbenzimidazole. Reduced FMN + Oxygen <=> Dimethylbenzimidazole + D-Erythrose 4-phosphate + H2O (R09083, EC 1.13.11.79). Catalysed by 5,6-dimethylbenzimidazole synthase: bluB (ACFIOZ_15445).

Other genes on the map:
  folK (ACFIOZ_01845): 2-amino-4-hydroxy-6-hydroxymethyldihydropteridine diphosphokinase [K00950; EC 2.7.6.3]
  folK (ACFIOZ_16075): 2-amino-4-hydroxy-6-hydroxymethyldihydropteridine diphosphokinase [K00950; EC 2.7.6.3]
  folK (ACFIOZ_20610): 2-amino-4-hydroxy-6-hydroxymethyldihydropteridine diphosphokinase [K00950; EC 2.7.6.3]

Modules complete in this genome:
  Riboflavin biosynthesis, plants and bacteria, GTP => riboflavin/FMN/FAD (M00125)
  Adenine ribonucleotide biosynthesis, IMP => ADP,ATP (M00049)
  NAD biosynthesis, aspartate => quinolinate => NAD (M00115)
  Ubiquinone biosynthesis, prokaryotes, chorismate (+ polyprenyl-PP) => ubiquinol (M00117)
  Glutathione biosynthesis, glutamate => glutathione (M00118)
  Pantothenate biosynthesis, valine/L-aspartate => pantothenate (M00119)
  Coenzyme A biosynthesis, pantothenate => CoA (M00120)
  Heme biosynthesis, plants and bacteria, glutamate => heme (M00121)
  Cobalamin biosynthesis, cobyrinate a,c-diamide => cobalamin (M00122)
  Biotin biosynthesis, pimeloyl-ACP/CoA => biotin (M00123)
  Pyridoxal phosphate biosynthesis, erythrose-4P => pyridoxal-P (M00124)
  Lipoic acid biosynthesis, plants and bacteria, octanoyl-ACP => dihydrolipoyl-E2/H (M00881)
